NT5044 (franciscozorrilla/melanie_screen_GEMs): Fatty acid synthesis
Organism: an organism or community that the file does not name
7 reactions and 1 gene.
The model file names no subsystems; reactions are grouped by the subsystem or pathway that their identifiers have in BiGG, VMH, KEGG or MetaCyc, so a group may be only a fragment of its pathway.

- Dodecanoyl-ACP (n-C12:0ACP) + 3 H+ + Malonyl-[acyl-carrier protein] + 2 Nicotinamide adenine dinucleotide phosphate - reduced -> Acyl carrier protein + CO2 + H2O + Myristoyl-ACP (n-C14:0ACP) + 2 Nicotinamide adenine dinucleotide phosphate in the cytosol. Fatty acid biosynthesis (n-C14:0), no gene assigned.
- 3 H+ + Malonyl-[acyl-carrier protein] + 2 Nicotinamide adenine dinucleotide phosphate - reduced + Palmitoyl-ACP (n-C16:0ACP) -> Acyl carrier protein + CO2 + H2O + 2 Nicotinamide adenine dinucleotide phosphate + Octadecanoyl-ACP (n-C18:0ACP) in the cytosol. Fatty acid biosynthesis (n-C18:0), no gene assigned.
- 3 H+ + Malonyl-[acyl-carrier protein] + 2 Nicotinamide adenine dinucleotide phosphate - reduced + Octadecanoyl-ACP (n-C18:0ACP) -> Acyl carrier protein + CO2 + H2O + 2 Nicotinamide adenine dinucleotide phosphate + Eicosanoyl-ACP (n-C20:0) in the cytosol. Fatty acid biosynthesis (n-C20:0), no gene assigned.
- 2 H+ + Malonyl-[acyl-carrier protein] + Nicotinamide adenine dinucleotide phosphate - reduced + Palmitoyl-ACP (n-C16:0ACP) -> Acyl carrier protein + CO2 + H2O + Nicotinamide adenine dinucleotide phosphate + Cis-octadec-11-enoyl-[acyl-carrier protein] (n-C18:1) in the cytosol. Fatty acid biosynthesis (n-C18:1), no gene assigned.
- Acetyl-CoA + 23 H+ + 8 Malonyl-CoA + 16 Nicotinamide adenine dinucleotide phosphate - reduced -> 8 CO2 + 9 Coenzyme A + 7 H2O + 16 Nicotinamide adenine dinucleotide phosphate + Octadecanoate (n-C18:0) in the cytosol. B-ketoacyl synthetase (octadecanoate) (EC 2.3.1.41), encoded by NC_017867_1_1002.
- Acetyl-CoA + 22 H+ + 8 Malonyl-CoA + 15 Nicotinamide adenine dinucleotide phosphate - reduced -> 8 CO2 + 9 Coenzyme A + 7 H2O + 15 Nicotinamide adenine dinucleotide phosphate + Octadecenoate (n-C18:1) in the cytosol. B-ketoacyl synthetase (n-C18:1), encoded by NC_017867_1_1002.
- Acetyl-CoA + 19 H+ + 7 Malonyl-CoA + 13 Nicotinamide adenine dinucleotide phosphate - reduced -> 7 CO2 + 8 Coenzyme A + 6 H2O + Hexadecenoate (n-C16:1) + 13 Nicotinamide adenine dinucleotide phosphate in the cytosol. B-ketoacyl synthetase (n-C16:1), encoded by NC_017867_1_1002.